L-isoleucine biosynthesis I (from threonine) in Enterobacter hormaechei
Subsystem of Enterobacter-Hormaechei (paromita98/RECONSTRUCTION-OF-GENOME-SCALE-METABOLIC-MODEL), a genome-scale metabolic model of Enterobacter hormaechei. It holds 23 reactions and 11 genes.

1. L-serine ammonia-lyase (rxn00165_c0), EC 4.3.1.19, 4.2.1.16
   L-Serine => Pyruvate + NH3  (cytosol)
   Genes: NZ_CP035385_1_4180690_4179704
   KEGG R00220, R00223; MetaNetX MNXR104339

2. pyruvate:pyruvate acetaldehydetransferase (decarboxylating) (rxn00003_c0), EC 2.2.1.6, 4.1.3.18
   H+ + 2 Pyruvate => CO2 + ALCTT  (cytosol)
   Genes: (NZ_CP035385_1_1179922_1181541 or NZ_CP035385_1_31207_32892 or NZ_CP035385_1_4676191_4674560 or NZ_CP035385_1_711461_713182) and NZ_CP035385_1_713187_713675
   KEGG R00006; MetaNetX MNXR106335

3. 2-Acetolactate pyruvate-lyase (carboxylating) (rxn02185_c0), EC 2.2.1.6, 4.1.3.18
   ALCTT + TPP <=> Pyruvate + 2-Hydroxyethyl-ThPP  (cytosol)
   Genes: (NZ_CP035385_1_1179922_1181541 or NZ_CP035385_1_31207_32892 or NZ_CP035385_1_4676191_4674560 or NZ_CP035385_1_711461_713182) and NZ_CP035385_1_713187_713675
   KEGG R03050; MetaNetX MNXR107912

4. pyruvate:thiamin diphosphate acetaldehydetransferase (decarboxylating) (rxn00011_c0), EC 1.2.4.1
   H+ + Pyruvate + TPP => CO2 + 2-Hydroxyethyl-ThPP  (cytosol)
   Genes: ((NZ_CP035385_1_1179922_1181541 or NZ_CP035385_1_31207_32892 or NZ_CP035385_1_4676191_4674560 or NZ_CP035385_1_711461_713182) and NZ_CP035385_1_713187_713675) or NZ_CP035385_1_3354015_3352360
   KEGG R00014; MetaNetX MNXR102428

5. (S)-2-Aceto-2-hydroxybutanoate pyruvate-lyase (carboxylating) (rxn03194_c0), EC 2.2.1.6, 4.1.3.18
   2-Hydroxyethyl-ThPP + 2-Oxobutyrate <=> TPP + 2-Aceto-2-hydroxybutanoate  (cytosol)
   Genes: (NZ_CP035385_1_1179922_1181541 or NZ_CP035385_1_31207_32892 or NZ_CP035385_1_4676191_4674560 or NZ_CP035385_1_711461_713182) and NZ_CP035385_1_713187_713675

6. (S)-2-Acetolactate pyruvate-lyase (carboxylating) (rxn15491_c0), EC 2.2.1.6, 4.1.3.18
   TPP + (2S)-2-hydroxy-2-methyl-3-oxobutanoate <=> Pyruvate + 2-Hydroxyethyl-ThPP  (cytosol)
   Genes: (NZ_CP035385_1_1179922_1181541 or NZ_CP035385_1_31207_32892 or NZ_CP035385_1_4676191_4674560 or NZ_CP035385_1_711461_713182) and NZ_CP035385_1_713187_713675

7. pyruvate:2-oxobutanoate acetaldehydetransferase (decarboxylating) (rxn08043_c0), EC 2.2.1.6, 4.1.3.18
   H+ + Pyruvate + 2-Oxobutyrate => CO2 + 2-Aceto-2-hydroxybutanoate  (cytosol)
   Genes: (NZ_CP035385_1_1179922_1181541 or NZ_CP035385_1_31207_32892 or NZ_CP035385_1_4676191_4674560 or NZ_CP035385_1_711461_713182) and NZ_CP035385_1_713187_713675

8. (S)-2-Aceto-2-hydroxybutanoate:NADP+ oxidoreductase (isomerizing) (rxn03436_c0), EC 1.1.1.86, 1.1.1.89
   2-Aceto-2-hydroxybutanoate <=> (R)-3-Hydroxy-3-methyl-2-oxopentanoate  (cytosol)

9. (R)-2,3-Dihydroxy-3-methylpentanoate:NADP+ oxidoreductase (isomerizing) (rxn03435_c0), EC 1.1.1.86, 1.1.1.89
   NADP + 2,3-Dihydroxy-3-methylvalerate <=> H+ + NADPH + (R)-3-Hydroxy-3-methyl-2-oxopentanoate  (cytosol)

10. ketol-acid reductoisomerase (2-Acetolactate) (rxn08764_c0), EC 1.1.1.86, 1.1.1.89
   H+ + NADPH + 2-Aceto-2-hydroxybutanoate <=> NADP + 2,3-Dihydroxy-3-methylvalerate  (cytosol)

11. (R)-2,3-Dihydroxy-3-methylpentanoate hydro-lyase (rxn03437_c0), EC 4.2.1.9
   2,3-Dihydroxy-3-methylvalerate => H2O + 3MOP  (cytosol)
   Genes: NZ_CP035385_1_2838467_2836659 or NZ_CP035385_1_4673276_4671429 or NZ_CP035385_1_524389_526314

12. L-Isoleucine:2-oxoglutarate aminotransferase (rxn01575_c0), EC 2.6.1.42
   2-Oxoglutarate + L-Isoleucine <=> L-Glutamate + 3MOP  (cytosol)
   KEGG R02199; MetaNetX MNXR96228

13. L-Leucine:2-oxoglutarate aminotransferase (rxn00806_c0), EC 2.6.1.42
   2-Oxoglutarate + L-Leucine <=> L-Glutamate + 4MOP  (cytosol)
   KEGG R01090; MetaNetX MNXR96229

14. L-Valine:2-oxoglutarate aminotransferase (rxn00903_c0), EC 2.6.1.42
   2-Oxoglutarate + L-Valine <=> L-Glutamate + 3-Methyl-2-oxobutanoate  (cytosol)
   KEGG R01214; MetaNetX MNXR96230

15. dihydroxy-acid dehydratase (2,3-dihydroxy-3-methylpentanoate) (rxn09889_c0), EC 4.2.1.9
   2,3-Dihydroxy-3-methylvalerate => H2O + (R)-2-Oxo-3-methylpentanoate  (cytosol)
   Genes: NZ_CP035385_1_2838467_2836659 or NZ_CP035385_1_4673276_4671429 or NZ_CP035385_1_524389_526314

16. pyruvate:pyruvate acetaldehydetransferase (decarboxylating) (rxn15021_c0), EC 2.2.1.6, 4.1.3.18
   H+ + 2 Pyruvate => CO2 + (2S)-2-hydroxy-2-methyl-3-oxobutanoate  (cytosol)
   Genes: (NZ_CP035385_1_1179922_1181541 or NZ_CP035385_1_31207_32892 or NZ_CP035385_1_4676191_4674560 or NZ_CP035385_1_711461_713182) and NZ_CP035385_1_713187_713675

17. (R)-2,3-Dihydroxy-3-methylbutanoate:NADP+ oxidoreductase (isomerizing) (rxn15466_c0), EC 1.1.1.86, 1.1.1.89
   NADP + (2R)-2,3-dihydroxy-3-methylbutanoate <=> H+ + NADPH + (2S)-2-hydroxy-2-methyl-3-oxobutanoate  (cytosol)

18. (S)-2-Acetolactate methylmutase (rxn15511_c0), EC 1.1.1.86, 1.1.1.89
   (2S)-2-hydroxy-2-methyl-3-oxobutanoate <=> 2-Oxo-3-hydroxyisovalerate  (cytosol)

19. (R)-2,3-Dihydroxy-3-methylbutanoate:NADP+ oxidoreductase (isomerizing) (rxn03068_c0), EC 1.1.1.86, 1.1.1.89
   NADP + 2,3-Dihydroxy-isovalerate <=> H+ + NADPH + 2-Oxo-3-hydroxyisovalerate  (cytosol)

20. 2,3-Dihydroxy-3-methylbutanoate:NADP+ oxidoreductase (isomerizing) (rxn02186_c0), EC 1.1.1.86, 1.1.1.89
   H+ + ALCTT + NADPH => NADP + 2,3-Dihydroxy-isovalerate  (cytosol)
   KEGG R03051; MetaNetX MNXR107913

21. 2,3-Dihydroxy-3-methylbutanoate hydro-lyase (rxn00898_c0), EC 4.2.1.9
   2,3-Dihydroxy-isovalerate => H2O + 3-Methyl-2-oxobutanoate  (cytosol)
   Genes: NZ_CP035385_1_2838467_2836659 or NZ_CP035385_1_4673276_4671429 or NZ_CP035385_1_524389_526314
   KEGG R01209; MetaNetX MNXR106867

22. L-threonine ammonia-lyase (2-oxobutanoate-forming) (rxn00737_c0), EC 4.3.1.19, 4.2.1.16
   L-Threonine => NH3 + 2-Oxobutyrate  (cytosol)
   Genes: NZ_CP035385_1_4671423_4669882
   KEGG R00996; MetaNetX MNXR104714

23. (R)-2,3-Dihydroxy-3-methylbutanoate hydro-lyase (rxn15467_c0), EC 4.2.1.9
   (2R)-2,3-dihydroxy-3-methylbutanoate => H2O + 3-Methyl-2-oxobutanoate  (cytosol)
   Genes: NZ_CP035385_1_2838467_2836659 or NZ_CP035385_1_4673276_4671429 or NZ_CP035385_1_524389_526314

Genes: NZ_CP035385_1_1179922_1181541, NZ_CP035385_1_31207_32892, NZ_CP035385_1_4676191_4674560, NZ_CP035385_1_711461_713182, NZ_CP035385_1_713187_713675, NZ_CP035385_1_3354015_3352360, NZ_CP035385_1_4180690_4179704, NZ_CP035385_1_4671423_4669882, NZ_CP035385_1_2838467_2836659, NZ_CP035385_1_4673276_4671429, NZ_CP035385_1_524389_526314